One subsystem of Lactobacillus manihotivorans DSM 13343 = JCM 12514 (Tjmoutinho/Lactobacillus), a genome-scale metabolic model of Lacticaseibacillus manihotivorans DSM 13343 = JCM 12514: 14 reactions and 16 genes.
The model file names no subsystems; reactions are grouped by the subsystem or pathway that their identifiers have in BiGG, VMH, KEGG or MetaCyc, so a group may be only a fragment of its pathway.

1. Methylthioadenosine methylthioribohydrolase, EC 3.2.2.16, 3.2.2.9
   H2O + 5-Methylthioadenosine <-> Adenine + 5-Methylthio-D-ribose  (cytosol)
   Genes: 1423769_._4_._peg_._145 and 1423769_._4_._peg_._145

2. S-Adenosyl-L-homocysteine homocysteinylribohydrolase, EC 3.2.2.9
   H2O + S-Adenosyl-homocysteine <-> Adenine + S-Ribosylhomocysteine  (cytosol)
   Genes: 1423769_._4_._peg_._145 and 1423769_._4_._peg_._145

3. L-Cysteine hydrogen-sulfide-lyase (deaminating; pyruvate-forming), EC 4.1.99.1, 4.4.1.1, 4.4.1.28
   H2O + L-Cysteine -> NH3 + Pyruvate + H+ + H2S  (cytosol)
   Genes: 1423769_._4_._peg_._1758 or 1423769_._4_._peg_._2488

4. D-cysteine sulfide-lyase (deaminating; pyruvate-forming), EC 4.4.1.15
   H2O + D-Cysteine <-> NH3 + Pyruvate + H+ + H2S  (cytosol)
   Genes: 1423769_._4_._peg_._736

5. O4-succinyl-L-homoserine:hydrogen sulfide S-(3-amino-3-carboxypropyl)transferase, EC 2.5.1.-, 2.5.1.48
   H2S + O-Succinyl-L-homoserine -> Succinate + Homocysteine  (cytosol)
   Genes: 1423769_._4_._peg_._1034 or 1423769_._4_._peg_._1467

6. 5-Methyltetrahydropteroyltri-L-glutamate:L-homocysteine S-methyltransferase, EC 2.1.1.14
   Homocysteine + 5-Methyltetrahydropteroyltri-L-glutamate <-> L-Methionine + Tetrahydropteroyltri-L-glutamate  (cytosol)
   Genes: 1423769_._4_._peg_._3160 or 1423769_._4_._peg_._3216

7. ATP:L-methionine S-adenosyltransferase, EC 2.5.1.6
   H2O + ATP + L-Methionine -> Phosphate + PPi + S-Adenosyl-L-methionine + H+  (cytosol)
   Genes: 1423769_._4_._peg_._2208

8. O-acetyl-L-homoserine:hydrogen sulfide S-(3-amino-3-carboxypropyl)transferase, EC 2.5.1.49, 4.2.99.10
   H2S + O-Acetyl-L-homoserine -> Acetate + Homocysteine  (cytosol)
   Genes: 1423769_._4_._peg_._1034 or 1423769_._4_._peg_._1467

9. O-Acetyl-L-homoserine succinate-lyase (adding cysteine), EC 2.5.1.48
   L-Cysteine + O-Acetyl-L-homoserine <-> Acetate + H+ + Cystathionine  (cytosol)
   Genes: 1423769_._4_._peg_._2489

10. Acetyl-CoA:L-homoserine O-acetyltransferase, EC 2.3.1.31
   Acetyl-CoA + L-Homoserine -> CoA + O-Acetyl-L-homoserine  (cytosol)
   Genes: 1423769_._4_._peg_._2752

11. O-acetyl-L-homoserine acetate-lyase (L-homocysteine forming)
   H2S2O3 + O-Acetyl-L-homoserine + trdrd -> Acetate + H+ + Sulfite + Homocysteine + trdox  (cytosol)
   Genes: 1423769_._4_._peg_._1034 or 1423769_._4_._peg_._1467

12. 3-Mercaptolactate:NAD+ oxidoreductase, EC 1.1.1.27
   NAD + 3-Mercaptolactate <-> NADH + H+ + Mercaptopyruvate  (cytosol)
   Genes: 1423769_._4_._peg_._2379 or 1423769_._4_._peg_._2564 or 1423769_._4_._peg_._3180

13. Succinyl-CoA:L-homoserine O-succinyltransferase, EC 2.3.1.46
   Succinyl-CoA + L-Homoserine -> CoA + O-Succinyl-L-homoserine  (cytosol)
   Genes: 1423769_._4_._peg_._1759 or 1423769_._4_._peg_._2490

14. O-Succinyl-L-homoserine succinate-lyase (deaminating; 2-oxobutanoate-forming), EC 2.5.1.48, 4.3.1.-
   H2O + O-Succinyl-L-homoserine -> NH3 + Succinate + H+ + 2-Oxobutyrate  (cytosol)
   Genes: 1423769_._4_._peg_._2489

Subsystem: Cysteine and methionine metabolism